Anaerofustis stercorihominis DSM 17244 (cgj-tang/MAMBO_MCMC_run): Histidine metabolism
Organism: Anaerofustis stercorihominis DSM 17244
12 reactions and 10 genes.
The model file names no subsystems; reactions are grouped by the subsystem or pathway that their identifiers have in BiGG, VMH, KEGG or MetaCyc, so a group may be only a fragment of its pathway.

1. histidinol-phosphatase, EC 3.1.3.15
   H2O + L-Histidinol phosphate → L-Histidinol + phosphate  (cytosol)
   Genes: 6666666.58838.peg.1056

2. histidinol dehydrogenase, EC 1.1.1.23
   H2O + L-Histidinol + 2 NAD+ → 3 H+ + L-histidine + 2 NADH  (cytosol)
   Genes: 6666666.58838.peg.1395

3. L-histidinol:NAD+ oxidoreductase
   L-Histidinol + NAD+ ⇌ H+ + L-Histidinal + NADH  (cytosol)
   Genes: 6666666.58838.peg.1395

4. L-histidinal:NAD+ oxidoreductase
   H2O + L-Histidinal + NAD+ → 2 H+ + L-histidine + NADH  (cytosol)
   Genes: 6666666.58838.peg.1395

5. Imidazole acetaldeyde dehydrogenase, EC 1.2.1.3
   H2O + imidazole-4-acetaldehyde + NAD+ → 2 H+ + imidazol-4-ylacetate + NADH  (cytosol)
   Genes: 6666666.58838.peg.2210

6. phosphoribosylpyrophosphate synthetase, EC 2.7.6.1
   ATP + alpha-D-Ribose 5-phosphate ⇌ AMP + H+ + 5-Phospho-alpha-D-ribose 1-diphosphate  (cytosol)
   Genes: 6666666.58838.peg.2083

7. ATP phosphoribosyltransferase, EC 2.4.2.17
   ATP + 5-Phospho-alpha-D-ribose 1-diphosphate → Diphosphate + 1-(5-Phosphoribosyl)-ATP  (cytosol)
   Genes: 6666666.58838.peg.1396 and 6666666.58838.peg.1397

8. phosphoribosyl-ATP pyrophosphatase, EC 3.6.1.31
   H2O + 1-(5-Phosphoribosyl)-ATP → H+ + Diphosphate + 1-(5-Phosphoribosyl)-AMP  (cytosol)
   Genes: 6666666.58838.peg.1389 and 6666666.58838.peg.1389

9. phosphoribosyl-AMP cyclohydrolase, EC 3.5.4.19
   H2O + 1-(5-Phosphoribosyl)-AMP → 1-(5-Phosphoribosyl)-5-[(5-phosphoribosylamino)methylideneamino]imidazole-4-carboxamide  (cytosol)
   Genes: 6666666.58838.peg.1389 and 6666666.58838.peg.1389

10. 1-(5-phosphoribosyl)-5-[(5-phosphoribosylamino)methylideneamino)imidazole-4-carboxamide isomerase, EC 5.3.1.16
   1-(5-Phosphoribosyl)-5-[(5-phosphoribosylamino)methylideneamino]imidazole-4-carboxamide ⇌ 5-[(5-phospho-1-deoxyribulos-1-ylamino)methylideneamino]-1-(5-phosphoribosyl)imidazole-4-carboxamide  (cytosol)
   Genes: 6666666.58838.peg.1391

11. Imidazole-glycerol-3-phosphate synthase, EC 2.4.2.-
   L-glutamine + 5-[(5-phospho-1-deoxyribulos-1-ylamino)methylideneamino]-1-(5-phosphoribosyl)imidazole-4-carboxamide → 5-Amino-1-(5-Phospho-D-ribosyl)imidazole-4-carboxamide + D-erythro-1-(Imidazol-4-yl)glycerol 3-phosphate + L-glutamate(1-) + H+  (cytosol)
   Genes: 6666666.58838.peg.1392

12. imidazoleglycerol-phosphate dehydratase, EC 4.2.1.19
   D-erythro-1-(Imidazol-4-yl)glycerol 3-phosphate → H2O + 3-(Imidazol-4-yl)-2-oxopropyl phosphate  (cytosol)
   Genes: 6666666.58838.peg.1393